One subsystem of 525284.18 (emmamglass/PATHGENN), a genome-scale metabolic model of Gardnerella vaginalis ATCC 14019: 3 reactions and 5 genes.
The model file names no subsystems; reactions are grouped by the subsystem or pathway that their identifiers have in BiGG, VMH, KEGG or MetaCyc, so a group may be only a fragment of its pathway.
Identifiers like gvg:HMPREF0421_20757 are KEGG genes, often of other species, which seem to stand in for this genome's matching genes.

reaction | equation | compartment | EC | gene rule | PMID
ATP:carbamate phosphotransferase | Carbamate + ATP ⇌ ADP + Carbamoylphosphate | cytosol | 2.7.2.2 | haxi:HAALTHF_04080n or gvg:HMPREF0421_20757 or gvg:HMPREF0421_20758 | -
ammonium-hydroxide:NADP+ oxidoreductase | Nitrite + 3 NADH + 4 H+ → NH4OH + H2O + 3 NAD | cytosol | 1.7.1.4 | mah:MEALZ_2286 | -
reduced ferredoxin:dinitrogen oxidoreductase (ATP-hydrolysing) | N2 + 16 H2O + 16 ATP + 8 Reducedferredoxin ⇌ H2 + 16 ADP + 16 Phosphate + 2 NH3 + 6 H+ + 8 Oxidizedferredoxin | cytosol | 1.18.6.1 | cyp:PCC8801_1785 | -

Subsystem: Nitrogen metabolism